Path2Models BMID000000142807: beta-Alanine metabolism
Organism: Lactobacillus brevis KB290
1 reaction and 2 genes.
The model assigns no subsystems; reactions are grouped by the KEGG pathway of their KEGG reaction, so a group may be only a fragment of its pathway. Arrows are two-way because the pipeline did not curate directions.

1. L-aspartate 1-carboxy-lyase (beta-alanine-forming) (MNXR855_i), EC 4.1.1.11, 4.1.1.15
   H(+) + L-aspartate(1-) <=> CO(2) + beta-alanine zwitterion  (intracellular)
   Genes: LVISKB_0074 or LVISKB_1830

Genes: LVISKB_0074, LVISKB_1830